One subsystem of SRR9222398.asm1 (Gibbons-Lab/2021_microbiome_course_data), a genome-scale metabolic model of an organism or community that the file does not name: 5 reactions and 2 genes.
The model file names no subsystems; reactions are grouped by the subsystem or pathway that their identifiers have in BiGG, VMH, KEGG or MetaCyc, so a group may be only a fragment of its pathway.

1. Cadaverine aminotranferase
   1,5-Diaminopentane + 2-Oxoglutarate => L-Glutamate + H2O + H+ + Piperideine  (cytosol)
   MetaNetX MNXR97139

2. 5-aminopentanoate:2-oxoglutarate aminotransferase, EC 2.6.1.48
   5-Aminopentanoate + 2-Oxoglutarate <=> L-Glutamate + 5-Oxopentanoate  (cytosol)
   Rhea 10212, 10213; KEGG R02274; MetaNetX MNXR95904

3. Glutarate-semialdehyde:NAD+ oxidoreductase, EC 1.2.1.20
   H2O + NAD+ + 5-Oxopentanoate <=> Glutarate + 2 H+ + NADH  (cytosol)
   Genes: k141_112_28
   Rhea 12064, 12065; KEGG R02401; MetaNetX MNXR102248

4. Glutarate hydroxylase
   2-Oxoglutarate + Glutarate + O2 => (S)-2-Hydroxyglutarate + CO2 + Succinate  (cytosol)

5. Piperideine dehydrogenase, EC 1.5.1
   2 H2O + NAD+ + Piperideine => 5-Aminopentanoate + H+ + NADH  (cytosol)
   Genes: k141_90_15
   MetaNetX MNXR103138

Subsystem: Lysine metabolism